A KEGG organism pathway
Organism: Komagataeibacter rhaeticus (Prokaryotes > Bacteria > Alphaproteobacteria > Komagataeibacter) (part 5 of 6)
Projected from a reference pathway through KEGG orthologs, so not all of it need apply to this organism.

Further reactions:
- Pyruvate <=> Acetyl-CoA. Pyruvate + CoA + NAD+ <=> Acetyl-CoA + CO2 + NADH + H+ (R00209, EC 1.2.1.104). Catalysed by pyruvate dehydrogenase E1 component subunit alpha: pdhA (GWK63_09530); pyruvate dehydrogenase E1 component subunit beta: GWK63_09525; dihydrolipoyl dehydrogenase: GWK63_00860, lpdA; pyruvate dehydrogenase E2 component (dihydrolipoyllysine-residue acetyltransferase): GWK63_04825, GWK63_09520.
- Pyruvate <=> (R)-Lactate. (R)-Lactate + NAD+ <=> Pyruvate + NADH + H+ (R00704, EC 1.1.1.28). Catalysed by D-lactate dehydrogenase (quinone): dld (GWK63_05710), dld (GWK63_12925).
- Pyruvate <=> L-Cysteine. L-Cysteine + H2O <=> Hydrogen sulfide + Pyruvate + Ammonia (R00782, EC 4.4.1.13). Catalysed by cysteine-S-conjugate beta-lyase: metC.
- L-Cystine <=> Thiocysteine. L-Cystine + H2O <=> Pyruvate + Ammonia + Thiocysteine (R02408, EC 4.4.1.13). Catalysed by cysteine-S-conjugate beta-lyase: metC.
- L-Cysteate <=> 3-Sulfopyruvate. L-Cysteate + 2-Oxoglutarate <=> 3-Sulfopyruvate + L-Glutamate (R02433, EC 2.6.1.1). Catalysed by aspartate aminotransferase: GWK63_05885, GWK63_10625, GWK63_10630.
- D-Alanine <=> D-Alanyl-D-alanine. ATP + 2 D-Alanine <=> ADP + Orthophosphate + D-Alanyl-D-alanine (R01150, EC 6.3.2.4). Catalysed by D-alanine-D-alanine ligase: GWK63_09965.
- Pyruvate <=> Mercaptopyruvate. Mercaptopyruvate + Thioredoxin <=> Hydrogen sulfide + Pyruvate + Thioredoxin disulfide (R03105, EC 2.8.1.2). Catalysed by thiosulfate/3-mercaptopyruvate sulfurtransferase: GWK63_09335, GWK63_09405.
- 3-Sulfinylpyruvate <=> 3-Sulfino-L-alanine. 3-Sulfino-L-alanine + 2-Oxoglutarate <=> 3-Sulfinylpyruvate + L-Glutamate (R02619, EC 2.6.1.1). Catalysed by aspartate aminotransferase: GWK63_05885, GWK63_10625, GWK63_10630.
- L-Cysteine + [Enzyme]-cysteine <=> [Enzyme]-S-sulfanylcysteine. [Enzyme]-cysteine + L-Cysteine <=> [Enzyme]-S-sulfanylcysteine + L-Alanine (R07460, EC 2.8.1.7). Catalysed by cysteine desulfurase: GWK63_02635, GWK63_02640.
- Pyruvate <=> (R)-Lactate. (R)-Lactate + Quinone <=> Pyruvate + Hydroquinone (R11591, EC 1.1.5.12). Catalysed by D-lactate dehydrogenase (quinone): dld.
- Mercaptopyruvate <=> L-Cysteine. L-Cysteine + 2-Oxoglutarate <=> Mercaptopyruvate + Glutamate (R00896, EC 2.6.1.1). Catalysed by aspartate aminotransferase: GWK63_05885, GWK63_10625, GWK63_10630.
- Phosphoenolpyruvate <=> Pyruvate. Nucleoside triphosphate + Pyruvate <=> NDP + Phosphoenolpyruvate (R02320, EC 2.7.1.40). Catalysed by pyruvate kinase: pyk.
- Oxaloacetate <=> L-Aspartate. L-Aspartate + H2O + Oxygen <=> Oxaloacetate + Ammonia + Hydrogen peroxide (R00357, EC 1.4.3.16). Catalysed by L-aspartate oxidase: GWK63_06090.
- 2-Oxoglutarate <=> Succinyl-CoA. 2-Oxoglutarate + CoA + NAD+ <=> Succinyl-CoA + CO2 + NADH + H+ (R08549, EC 1.2.1.105). Catalysed by 2-oxoglutarate dehydrogenase E1 component: GWK63_00850; dihydrolipoyl dehydrogenase: GWK63_00860, lpdA; 2-oxoglutarate dehydrogenase E2 component (dihydrolipoamide succinyltransferase): odhB.
- D-Glutamate <=> D-Glutamine. D-Glutamine + H2O <=> D-Glutamate + Ammonia (R01579, EC 3.5.1.2). Catalysed by phosphoribosylformylglycinamidine synthase subunit PurQ / glutaminase: purQ.
- Succinate semialdehyde <=> 2,4-Dihydroxyhept-2-enedioate. Succinate semialdehyde + Pyruvate <=> 2,4-Dihydroxyhept-2-enedioate (R01647, EC 4.1.2.52). Catalysed by 4-hydroxy-2-oxoheptanedioate aldolase: GWK63_07145.
- 2-Hydroxy-2,4-pentadienoate <=> 2-Hydroxy-6-oxo-octa-2,4-dienoate. 2-Hydroxy-6-oxo-octa-2,4-dienoate + H2O <=> 2-Hydroxy-2,4-pentadienoate + Propanoate (R05366, EC 3.7.1.-). Catalysed by 2-hydroxy-6-oxo-octa-2,4-dienoate hydrolase: GWK63_07855.
- (S)-Methylmalonate semialdehyde <=> L-3-Aminoisobutanoate. L-Alanine + (S)-Methylmalonate semialdehyde <=> Pyruvate + L-3-Aminoisobutanoate (R04187, EC 2.6.1.18). Catalysed by beta-alanine--pyruvate transaminase: GWK63_07010.
- D-Phenylalanine <=> Phenylpyruvate. D-Phenylalanine + H2O + Quinone <=> Phenylpyruvate + Ammonia + Hydroquinone (R01374, EC 1.4.5.1). Catalysed by D-amino-acid dehydrogenase: GWK63_06175, GWK63_13100.
- 2-Phenylacetamide <=> Phenylacetic acid. 2-Phenylacetamide + H2O <=> Phenylacetic acid + Ammonia (R02540, EC 3.5.1.4). Catalysed by amidase: GWK63_12525.
- Phenylacetic acid <=> Phenylacetaldehyde. Phenylacetaldehyde + NAD+ + H2O <=> Phenylacetic acid + NADH + H+ (R02536, EC 1.2.1.39). Catalysed by phenylacetaldehyde dehydrogenase: GWK63_07885.
- 3-Fumarylpyruvate <=> Fumarate + Pyruvate. 3-Fumarylpyruvate + H2O <=> Fumarate + Pyruvate (R01085, EC 3.7.1.20). Catalysed by fumarylpyruvate hydrolase: GWK63_14170.
- L-Phenylalanine <=> Phenethylamine. L-Phenylalanine <=> Phenethylamine + CO2 (R00699, EC 4.1.1.28). Catalysed by aromatic-L-amino-acid/L-tryptophan decarboxylase: GWK63_08430.
- 4-Hydroxyphenylacetaldehyde <=> 4-Hydroxyphenylacetate. 4-Hydroxyphenylacetaldehyde + NAD+ + H2O <=> 4-Hydroxyphenylacetate + NADH + H+ (R02695, EC 1.2.1.39). Catalysed by phenylacetaldehyde dehydrogenase: GWK63_07885.
- 4-Hydroxyphenylacetate <=> 3,4-Dihydroxyphenylacetate. 4-Hydroxyphenylacetate + Oxygen + NADH + H+ <=> 3,4-Dihydroxyphenylacetate + NAD+ + H2O (R02698, EC 1.14.14.9). Catalysed by 4-hydroxyphenylacetate 3-monooxygenase: GWK63_12530.
- Mandelonitrile <=> Prunasin. Prunasin + H2O <=> Mandelonitrile + D-Glucose (R02558, EC 3.2.1.21). Catalysed by beta-glucosidase: GWK63_02550, GWK63_03190, GWK63_14005.
- Prunasin <=> Amygdalin. Prunasin + D-Glucose <=> Amygdalin + H2O (R02985, EC 3.2.1.21). Catalysed by beta-glucosidase: GWK63_02550, GWK63_03190, GWK63_14005.
- Quercetin <=> Isoquercitrin. Isoquercitrin + H2O <=> Quercetin + beta-D-Glucose (R13065, EC 3.2.1.21). Catalysed by beta-glucosidase: GWK63_02550, GWK63_03190, GWK63_14005.
- Itaconate <=> Itaconyl-CoA. ATP + Itaconate + CoA <=> ADP + Orthophosphate + Itaconyl-CoA (R02404, EC 6.2.1.5). Catalysed by succinyl-CoA synthetase alpha subunit: sucD; succinyl-CoA synthetase beta subunit: sucC.
- D-Ribulose 5-phosphate <=> D-Ribulose. ATP + D-Ribulose <=> ADP + D-Ribulose 5-phosphate (R01526, EC 2.7.1.47). Catalysed by D-ribulokinase: GWK63_05785.
- GTP <=> GMP. GTP + H2O <=> GMP + Diphosphate (R00426, EC 3.6.1.9). Catalysed by nucleoside triphosphate diphosphatase: mazG.
- GTP <=> Guanosine 3'-diphosphate 5'-triphosphate. ATP + GTP <=> AMP + Guanosine 3'-diphosphate 5'-triphosphate (R00429, EC 2.7.6.5). Catalysed by GTP diphosphokinase / guanosine-3',5'-bis(diphosphate) 3'-diphosphatase: GWK63_03495.
- Guanosine 3'-diphosphate 5'-triphosphate <=> Guanosine 3',5'-bis(diphosphate). Guanosine 3'-diphosphate 5'-triphosphate + H2O <=> Guanosine 3',5'-bis(diphosphate) + Orthophosphate (R03409, EC 3.6.1.11, 3.6.1.40). Catalysed by exopolyphosphatase / guanosine-5'-triphosphate,3'-diphosphate pyrophosphatase: GWK63_04085, GWK63_08955.
- Guanosine 3',5'-bis(diphosphate) <=> GDP. Guanosine 3',5'-bis(diphosphate) + H2O <=> GDP + Diphosphate (R00336, EC 3.1.7.2). Catalysed by GTP diphosphokinase / guanosine-3',5'-bis(diphosphate) 3'-diphosphatase: GWK63_03495.
- GDP <=> GTP. GTP + Pyruvate <=> GDP + Phosphoenolpyruvate (R00430, EC 2.7.1.40). Catalysed by pyruvate kinase: pyk.
- GTP <=> 3',5'-Cyclic GMP. GTP <=> 3',5'-Cyclic GMP + Diphosphate (R00434, EC 4.6.1.1). Catalysed by adenylate cyclase: GWK63_05210.
- 3',5'-Cyclic GMP <=> GMP. 3',5'-Cyclic GMP + H2O <=> GMP (R01234, EC 3.1.4.17). Catalysed by 3',5'-cyclic-nucleotide phosphodiesterase: GWK63_08280.
- Guanine <=> GMP. GMP + Diphosphate <=> Guanine + 5-Phospho-alpha-D-ribose 1-diphosphate (R01229, EC 2.4.2.22). Catalysed by xanthine phosphoribosyltransferase: gpt (GWK63_10060).
- Xanthine <=> Xanthosine 5'-phosphate. Xanthosine 5'-phosphate + Diphosphate <=> Xanthine + 5-Phospho-alpha-D-ribose 1-diphosphate (R02142, EC 2.4.2.22). Catalysed by xanthine phosphoribosyltransferase: gpt.
- dGTP <=> dGMP. dGTP + H2O <=> dGMP + Diphosphate (R01855, EC 3.6.1.-). Catalysed by XTP/dITP diphosphohydrolase: rdgB (GWK63_00685).
- dGTP <=> Deoxyguanosine. dGTP + H2O <=> Deoxyguanosine + Triphosphate (R01856, EC 3.1.5.1). Catalysed by dGTPase: GWK63_03245.
- Tetrahydrofolate <=> 10-Formyltetrahydrofolate. 10-Formyltetrahydrofolate + H2O <=> Formate + Tetrahydrofolate (R00944, EC 3.5.1.10). Catalysed by formyltetrahydrofolate deformylase: purU (GWK63_05915).
- Folinic acid <=> 5,10-Methenyltetrahydrofolate. ATP + Folinic acid + H+ <=> ADP + Orthophosphate + 5,10-Methenyltetrahydrofolate (R02301, EC 6.3.3.2). Catalysed by 5-formyltetrahydrofolate cyclo-ligase: GWK63_01440.
- Tetrahydrofolate <=> 10-Formyltetrahydrofolate. L-Methionyl-tRNA + 10-Formyltetrahydrofolate <=> Tetrahydrofolate + N-Formylmethionyl-tRNA (R03940, EC 2.1.2.9). Catalysed by methionyl-tRNA formyltransferase: GWK63_03640.
- Tetrahydrofolate <=> 5,10-Methenyltetrahydrofolate. 5'-Phosphoribosylglycinamide + 5,10-Methenyltetrahydrofolate + H2O <=> 5'-Phosphoribosyl-N-formylglycinamide + Tetrahydrofolate (R04326, EC 2.1.2.2). Catalysed by phosphoribosylglycinamide formyltransferase 1: GWK63_04065.
- Thiosulfate <=> Sulfite. Thiosulfate + Cyanide ion <=> Sulfite + Thiocyanate (R01931, EC 2.8.1.1). Catalysed by thiosulfate/3-mercaptopyruvate sulfurtransferase: GWK63_09335, GWK63_09405.
- AMP <=> Adenine. AMP + H2O <=> Adenine + D-Ribose 5-phosphate (R00182, EC 3.2.2.4). Catalysed by AMP nucleosidase: GWK63_01450.
- Adenosine <=> Adenine. Adenosine + Orthophosphate <=> Adenine + alpha-D-Ribose 1-phosphate (R01561, EC 2.4.2.1). Catalysed by purine-nucleoside/S-methyl-5'-thioadenosine phosphorylase / adenosine deaminase: pgeF.
- AMP <=> Adenine. AMP + Diphosphate <=> Adenine + 5-Phospho-alpha-D-ribose 1-diphosphate (R00190, EC 2.4.2.7). Catalysed by adenine phosphoribosyltransferase: GWK63_00555.
- ATP <=> AMP. ATP + H2O <=> AMP + Diphosphate (R00087, EC 3.6.1.9). Catalysed by nucleoside triphosphate diphosphatase: mazG.
- ATP <=> 3',5'-Cyclic AMP. ATP <=> 3',5'-Cyclic AMP + Diphosphate (R00089, EC 4.6.1.1). Catalysed by adenylate cyclase: GWK63_05210.
- 3',5'-Cyclic AMP <=> AMP. 3',5'-Cyclic AMP + H2O <=> AMP (R00191, EC 3.1.4.17). Catalysed by 3',5'-cyclic-nucleotide phosphodiesterase: GWK63_08280.
- dATP <=> dADP. dATP + Pyruvate <=> dADP + Phosphoenolpyruvate (R01138, EC 2.7.1.40). Catalysed by pyruvate kinase: pyk.
- dADP <=> dAMP. ATP + dAMP <=> ADP + dADP (R01547, EC 2.7.4.3). Catalysed by adenylate kinase: GWK63_11100.
- Deoxyadenosine <=> Deoxyinosine. Deoxyadenosine + H2O <=> Deoxyinosine + Ammonia (R02556, EC 3.5.4.4). Catalysed by adenosine deaminase: GWK63_08045.
- Methanesulfonic acid <=> Sulfite. Methanesulfonic acid + Reduced FMN + Oxygen <=> FMN + Sulfite + H2O + Formaldehyde (R10206, EC 1.14.14.34, 1.14.14.5). Catalysed by alkanesulfonate monooxygenase: ssuD (GWK63_05980).
- L-Methionine <=> L-Methionine S-oxide. L-Methionine + Thioredoxin disulfide + H2O <=> L-Methionine S-oxide + Thioredoxin (R02025, EC 1.8.4.14). Catalysed by L-methionine (R)-S-oxide reductase: GWK63_11745.
- Cob(I)yrinate a,c diamide <=> Adenosyl cobyrinate a,c diamide. Cob(I)yrinate a,c diamide + ATP <=> Adenosyl cobyrinate a,c diamide + Triphosphate (R05220, EC 2.5.1.17). Catalysed by cob(I)alamin adenosyltransferase: GWK63_10605; cob(I)alamin adenosyltransferase: cobO.
- 1-(5'-Phosphoribosyl)-5-amino-4-imidazolecarboxamide <=> 5-Amino-4-imidazolecarboxyamide. 1-(5'-Phosphoribosyl)-5-amino-4-imidazolecarboxamide + Diphosphate <=> 5-Amino-4-imidazolecarboxyamide + 5-Phospho-alpha-D-ribose 1-diphosphate (R04378, EC 2.4.2.7). Catalysed by adenine phosphoribosyltransferase: GWK63_00555.
- Hypoxanthine <=> Adenine. Adenine + H2O <=> Hypoxanthine + Ammonia (R01244, EC 3.5.4.2). Catalysed by adenine deaminase: ade (GWK63_00990), GWK63_07995; adenine deaminase: GWK63_15520, add (GWK63_15560).
- Dimethylallyl diphosphate <=> tRNA containing 6-isopentenyladenosine. Dimethylallyl diphosphate + tRNA adenine <=> Diphosphate + tRNA containing 6-isopentenyladenosine (R01122, EC 2.5.1.75). Catalysed by tRNA dimethylallyltransferase: miaA (GWK63_14190).
- D-Fructose <=> D-Fructose 6-phosphate. ATP + D-Fructose <=> ADP + D-Fructose 6-phosphate (R00760, EC 2.7.1.4). Catalysed by fructokinase: GWK63_08965.
- D-Fructose 1-phosphate <=> Glycerone phosphate. D-Fructose 1-phosphate <=> Glycerone phosphate + D-Glyceraldehyde (R02568, EC 4.1.2.13). Catalysed by fructose-bisphosphate aldolase, class I: GWK63_05905; fructose-bisphosphate aldolase, class II: fbaA.
- D-Mannose <=> D-Mannose 6-phosphate. Protein N(pi)-phospho-L-histidine + D-Mannose <=> Protein histidine + D-Mannose 6-phosphate (R02630, EC 2.7.1.191). Catalysed by mannose PTS system EIIA component: GWK63_14570.
- alpha-D-Glucose <=> beta-D-Glucose (R01602, EC 5.1.3.3). Catalysed by aldose 1-epimerase: GWK63_03725.
- beta-D-Glucose <=> beta-D-Glucose 6-phosphate. ATP + beta-D-Glucose <=> ADP + beta-D-Glucose 6-phosphate (R01600, EC 2.7.1.2). Catalysed by glucokinase: glk.
- alpha-D-Glucose <=> Dextrin. Dextrin + H2O <=> D-Glucose + Dextrin (R01791, EC 3.2.1.10). Catalysed by oligo-1,6-glucosidase: GWK63_06945.
- CTP <=> CMP. CTP + H2O <=> CMP + Diphosphate (R00515, EC 3.6.1.9, 3.6.1.-). Catalysed by nucleoside triphosphate diphosphatase: mazG; nucleoside triphosphate pyrophosphatase: maf (GWK63_12380), GWK63_14620.
- Cytidine <=> Uridine. Cytidine + H2O <=> Uridine + Ammonia (R01878, EC 3.5.4.5). Catalysed by cytidine deaminase: GWK63_05175.
- Uracil <=> Cytosine. Cytosine + H2O <=> Uracil + Ammonia (R00974, EC 3.5.4.1). Catalysed by cytosine/creatinine deaminase: GWK63_07820, GWK63_07945.
- Uracil <=> Pseudouridine 5'-phosphate. Uracil + D-Ribose 5-phosphate <=> Pseudouridine 5'-phosphate + H2O (R01055, EC 4.2.1.70). Catalysed by pseudouridylate synthase: GWK63_06990.
- CDP <=> CMP. ATP + CMP <=> ADP + CDP (R00512, EC 2.7.4.25). Catalysed by CMP/dCMP kinase: GWK63_11420.
- dCTP <=> dUTP. dCTP + H2O <=> dUTP + Ammonia (R02325, EC 3.5.4.13). Catalysed by dCTP deaminase: GWK63_12355.
- dUDP <=> dUMP. ATP + dUMP <=> ADP + dUDP (R02098, EC 2.7.4.9). Catalysed by dTMP kinase: tmk.
- L-Lysine <=> (3S)-3,6-Diaminohexanoate (R00461, EC 5.4.3.2). Catalysed by lysine 2,3-aminomutase: GWK63_01405.
- L-Serine <=> 5,10-Methylenetetrahydromethanopterin. L-Serine + 5,6,7,8-Tetrahydromethanopterin <=> 5,10-Methylenetetrahydromethanopterin + Glycine + H2O (R09099, EC 2.1.2.1). Catalysed by glycine hydroxymethyltransferase: GWK63_08695.
- Chitobiose <=> N-Acetyl-D-glucosamine. Chitobiose + H2O <=> 2 N-Acetyl-D-glucosamine (R00022, EC 3.2.1.52). Catalysed by hexosaminidase: GWK63_05025.
- Uroporphyrinogen I <=> Coproporphyrinogen I. Uroporphyrinogen I <=> Coproporphyrinogen I + 4 CO2 (R04972, EC 4.1.1.37). Catalysed by uroporphyrinogen decarboxylase: GWK63_14615.
- Heme <=> Heme O. Heme + H2O + trans,trans-Farnesyl diphosphate <=> Heme O + Diphosphate (R07411, EC 2.5.1.141). Catalysed by heme o synthase: GWK63_03750.
- Heme O <=> Heme A. Heme O + H2O + 2 Acceptor <=> Heme A + 2 Reduced acceptor (R07412, EC 1.17.99.9). Catalysed by heme a synthase: GWK63_00540.
- Hydroxyproline <=> L-1-Pyrroline-3-hydroxy-5-carboxylate. Hydroxyproline + NAD+ <=> L-1-Pyrroline-3-hydroxy-5-carboxylate + NADH + H+ (R03291, EC 1.5.1.2). Catalysed by pyrroline-5-carboxylate reductase: GWK63_01760.
- Hydroxyproline <=> L-1-Pyrroline-3-hydroxy-5-carboxylate. Hydroxyproline + NADP+ <=> L-1-Pyrroline-3-hydroxy-5-carboxylate + NADPH + H+ (R03293, EC 1.5.1.2). Catalysed by pyrroline-5-carboxylate reductase: GWK63_01760.
- alpha-D-Ribose 1-phosphate <=> D-Ribose 5-phosphate (R01057, EC 5.4.2.2). Catalysed by phosphoglucomutase: GWK63_08290.
- UMP <=> UTP. UTP + H2O <=> UMP + Diphosphate (R00662, EC 3.6.1.9, 3.6.1.-). Catalysed by nucleoside triphosphate diphosphatase: mazG; nucleoside triphosphate pyrophosphatase: maf, GWK63_14620.
- UMP <=> Uracil. UMP + Diphosphate <=> Uracil + 5-Phospho-alpha-D-ribose 1-diphosphate (R00966, EC 2.4.2.9). Catalysed by uracil phosphoribosyltransferase: upp (GWK63_10925).
- Riboflavin <=> FMN. FMN + H2O <=> Riboflavin + Orthophosphate (R00548, EC 3.1.3.2). Catalysed by acid phosphatase (class A): GWK63_13865.
- Thiamin diphosphate <=> Thiamin triphosphate. Thiamin diphosphate + ADP <=> Thiamin triphosphate + AMP (R11319, EC 2.7.4.3). Catalysed by adenylate kinase: GWK63_11100.
- 1-Phosphatidyl-D-myo-inositol <=> Inositol 1-phosphate. 1-Phosphatidyl-D-myo-inositol + H2O <=> Inositol 1-phosphate + 1,2-Diacyl-sn-glycerol (R03332, EC 3.1.4.3). Catalysed by phospholipase C: GWK63_05735, GWK63_11890.
- Inositol 1-phosphate <=> myo-Inositol. Inositol 1-phosphate + H2O <=> myo-Inositol + Orthophosphate (R01185, EC 3.1.3.25). Catalysed by myo-inositol-1(or 4)-monophosphatase: GWK63_01395, GWK63_05325.
- myo-Inositol <=> 2,4,6/3,5-Pentahydroxycyclohexanone. myo-Inositol + NAD+ <=> 2,4,6/3,5-Pentahydroxycyclohexanone + NADH + H+ (R01183, EC 1.1.1.18). Catalysed by myo-inositol 2-dehydrogenase / D-chiro-inositol 1-dehydrogenase: iolG (GWK63_07175).
- 2,4,6/3,5-Pentahydroxycyclohexanone <=> 3D-3,5/4-Trihydroxycyclohexane-1,2-dione. 2,4,6/3,5-Pentahydroxycyclohexanone <=> 3D-3,5/4-Trihydroxycyclohexane-1,2-dione + H2O (R02782, EC 4.2.1.44). Catalysed by inosose dehydratase: iolE (GWK63_07130).
- 3D-3,5/4-Trihydroxycyclohexane-1,2-dione <=> 5-Deoxy-D-glucuronate. 3D-3,5/4-Trihydroxycyclohexane-1,2-dione + H2O <=> 5-Deoxy-D-glucuronate (R08603, EC 3.7.1.22). Catalysed by 3D-(3,5/4)-trihydroxycyclohexane-1,2-dione acylhydrolase (decyclizing): iolD (GWK63_07135).
- Menaquinone <=> Menaquinol. Menaquinone + H+ + NADH <=> Menaquinol + NAD+ (R02964, EC 1.6.5.2). Catalysed by NAD(P)H dehydrogenase (quinone): GWK63_08010; NAD(P)H dehydrogenase (quinone): wrbA (GWK63_06820).
- 2-Polyprenyl-6-methoxyphenol <=> 2-Polyprenyl-6-methoxy-1,4-benzoquinone. 2-Polyprenyl-6-methoxyphenol + Oxygen <=> 2-Polyprenyl-6-methoxy-1,4-benzoquinone + H2O (R08773, EC 1.14.13.-). Catalysed by 2-octaprenyl-6-methoxyphenol hydroxylase: GWK63_02730.
- 2-Polyprenyl-6-methoxy-1,4-benzoquinone <=> 2-Polyprenyl-3-methyl-6-methoxy-1,4-benzoquinone. 2-Polyprenyl-6-methoxy-1,4-benzoquinone + S-Adenosyl-L-methionine <=> 2-Polyprenyl-3-methyl-6-methoxy-1,4-benzoquinone + S-Adenosyl-L-homocysteine (R08774). Catalysed by demethylmenaquinone methyltransferase / 2-methoxy-6-polyprenyl-1,4-benzoquinol methylase: GWK63_05085.
- Links Ubiquinol and Ubiquinone. 2 Ubiquinol + Oxygen + 4 H+ <=> 2 Ubiquinone + 2 H2O + 4 H+ (R11325, EC 7.1.1.7). Catalysed by cytochrome bd ubiquinol oxidase subunit I: GWK63_14685, GWK63_15700; cytochrome bd ubiquinol oxidase subunit II: cydB (GWK63_14690), cydB (GWK63_15705).
- Links Ubiquinol and Ubiquinone. 2 Ubiquinol + Oxygen + 8 H+ <=> 2 Ubiquinone + 2 H2O + 8 H+ (R11335, EC 7.1.1.3). Catalysed by cytochrome o ubiquinol oxidase subunit II: cyoA (GWK63_03965); cytochrome o ubiquinol oxidase subunit I: cyoB (GWK63_03970).
- meso-2,6-Diaminoheptanedioate <=> UDP-N-acetylmuramoyl-L-alanyl-gamma-D-glutamyl-meso-2,6-diaminopimelate. ATP + UDP-N-acetylmuramoyl-L-alanyl-D-glutamate + meso-2,6-Diaminoheptanedioate <=> ADP + Orthophosphate + UDP-N-acetylmuramoyl-L-alanyl-gamma-D-glutamyl-meso-2,6-diaminopimelate (R02788, EC 6.3.2.13). Catalysed by UDP-N-acetylmuramoyl-L-alanyl-D-glutamate--2,6-diaminopimelate ligase: GWK63_09925.
- UDP-N-acetylmuramoyl-L-alanyl-gamma-D-glutamyl-meso-2,6-diaminopimelate <=> UDP-N-acetylmuramoyl-L-alanyl-D-glutamyl-6-carboxy-L-lysyl-D-alanyl-D-alanine. ATP + UDP-N-acetylmuramoyl-L-alanyl-gamma-D-glutamyl-meso-2,6-diaminopimelate + D-Alanyl-D-alanine <=> ADP + Orthophosphate + UDP-N-acetylmuramoyl-L-alanyl-D-glutamyl-6-carboxy-L-lysyl-D-alanyl-D-alanine (R04617, EC 6.3.2.10). Catalysed by UDP-N-acetylmuramoyl-tripeptide--D-alanyl-D-alanine ligase: murF (GWK63_09930).
- UDP-N-acetylmuramoyl-L-alanyl-D-glutamyl-6-carboxy-L-lysyl-D-alanyl-D-alanine <=> Undecaprenyl-diphospho-N-acetylmuramoyl-L-alanyl-D-glutamyl-meso-2,6-diaminopimeloyl-D-alanyl-D-alanine. UDP-N-acetylmuramoyl-L-alanyl-D-glutamyl-6-carboxy-L-lysyl-D-alanyl-D-alanine + di-trans,poly-cis-Undecaprenyl phosphate <=> UMP + Undecaprenyl-diphospho-N-acetylmuramoyl-L-alanyl-D-glutamyl-meso-2,6-diaminopimeloyl-D-alanyl-D-alanine (R05630, EC 2.7.8.13). Catalysed by phospho-N-acetylmuramoyl-pentapeptide-transferase: GWK63_09935.
- Undecaprenyl-diphospho-N-acetylmuramoyl-L-alanyl-D-glutamyl-meso-2,6-diaminopimeloyl-D-alanyl-D-alanine <=> Undecaprenyl-diphospho-N-acetylmuramoyl-(N-acetylglucosamine)-L-alanyl-D-glutamyl-meso-2,6-diaminopimeloyl-D-alanyl-D-alanine. Undecaprenyl-diphospho-N-acetylmuramoyl-L-alanyl-D-glutamyl-meso-2,6-diaminopimeloyl-D-alanyl-D-alanine + UDP-N-acetyl-alpha-D-glucosamine <=> Undecaprenyl-diphospho-N-acetylmuramoyl-(N-acetylglucosamine)-L-alanyl-D-glutamyl-meso-2,6-diaminopimeloyl-D-alanyl-D-alanine + UDP (R05032, EC 2.4.1.227). Catalysed by UDP-N-acetylglucosamine--N-acetylmuramyl-(pentapeptide) pyrophosphoryl-undecaprenol N-acetylglucosamine transferase: GWK63_09950.
- UDP-glucose <=> D-Glucose 1-phosphate. UDP-glucose + H2O <=> UMP + D-Glucose 1-phosphate (R00287, EC 3.6.1.9). Catalysed by nucleoside triphosphate diphosphatase: mazG.
- Sucrose <=> D-Glucose + D-Fructose. Sucrose + H2O <=> D-Fructose + D-Glucose (R00801, EC 3.2.1.10, 3.2.1.26). Catalysed by oligo-1,6-glucosidase: GWK63_06945; beta-fructofuranosidase: GWK63_08350.
- alpha,alpha-Trehalose <=> D-Glucose. alpha,alpha-Trehalose + H2O <=> 2 D-Glucose (R00010, EC 3.2.1.28). Catalysed by alpha,alpha-trehalase: treF (GWK63_00455).
- UDP-glucose <=> alpha,alpha'-Trehalose 6-phosphate. UDP-glucose + alpha-D-Glucose 6-phosphate <=> UDP + alpha,alpha'-Trehalose 6-phosphate (R02737, EC 2.4.1.15). Catalysed by trehalose 6-phosphate synthase: GWK63_01670, GWK63_04265.
- alpha,alpha'-Trehalose 6-phosphate <=> alpha,alpha-Trehalose. alpha,alpha'-Trehalose 6-phosphate + H2O <=> alpha,alpha-Trehalose + Orthophosphate (R02778, EC 3.1.3.12). Catalysed by trehalose 6-phosphate phosphatase: otsB (GWK63_01665).
- UDP-glucose <=> Cellulose. UDP-glucose + Cellulose <=> UDP + Cellulose (R02889, EC 2.4.1.12). Catalysed by cellulose synthase (UDP-forming): bcsA (GWK63_03170), bcsA (GWK63_04780), bcsA (GWK63_10150).
- Cellobiose <=> D-Glucose. Cellobiose + H2O <=> 2 D-Glucose (R00306, EC 3.2.1.21). Catalysed by beta-glucosidase: GWK63_02550, GWK63_03190, GWK63_14005.
- Cellulose <=> Cellodextrin. Cellulose + H2O <=> Cellulose + Cellodextrin (R11307, EC 3.2.1.4). Catalysed by endoglucanase: GWK63_04875.
- Cellodextrin <=> Cellobiose. Cellodextrin + (n-2) H2O <=> (n-2) D-Glucose + Cellobiose (R02887, EC 3.2.1.21). Catalysed by beta-glucosidase: GWK63_02550, GWK63_03190, GWK63_14005.
- Cellodextrin <=> Cellobiose (R11308, EC 3.2.1.4). Catalysed by endoglucanase: GWK63_04875.
- beta-D-Glucoside <=> D-Glucose. beta-D-Glucoside + H2O <=> D-Glucose + ROH (R03527, EC 3.2.1.21). Catalysed by beta-glucosidase: GWK63_02550, GWK63_03190, GWK63_14005.
- O-Succinyl-L-homoserine <=> L-Homocysteine. O-Succinyl-L-homoserine + Hydrogen sulfide <=> L-Homocysteine + Succinate (R01288, EC 2.5.1.-). Catalysed by O-succinylhomoserine sulfhydrylase: metZ (GWK63_12875).
- (Indol-3-yl)acetamide <=> Indole-3-acetate. (Indol-3-yl)acetamide + H2O <=> Indole-3-acetate + Ammonia (R03096, EC 3.5.1.4). Catalysed by amidase: GWK63_12525.
- 3-Indoleacetonitrile <=> Indole-3-acetate. 3-Indoleacetonitrile + 2 H2O <=> Indole-3-acetate + Ammonia (R03093, EC 3.5.5.1). Catalysed by nitrilase: GWK63_14800.
- 3,4-Dihydroxyphenylacetaldehyde <=> 3,4-Dihydroxyphenylacetate. 3,4-Dihydroxyphenylacetaldehyde + NAD+ + H2O <=> 3,4-Dihydroxyphenylacetate + NADH + H+ (R03300, EC 1.2.1.39). Catalysed by phenylacetaldehyde dehydrogenase: GWK63_07885.
- Formylanthranilate <=> Anthranilate. Formylanthranilate + H2O <=> Formate + Anthranilate (R00988, EC 3.5.1.9). Catalysed by arylformamidase: GWK63_14120.
- 3-Hydroxyanthranilate <=> Cinnavalininate. 2 3-Hydroxyanthranilate + 4 Oxygen <=> Cinnavalininate + 2 Superoxide + 2 Hydrogen peroxide + 2 H+ (R02670, EC 1.11.1.6). Catalysed by catalase: GWK63_06355.
- Nicotinate D-ribonucleotide <=> Nicotinate. Nicotinate D-ribonucleotide + Diphosphate + ADP + Orthophosphate <=> Nicotinate + 5-Phospho-alpha-D-ribose 1-diphosphate + ATP + H2O + H+ (R01724, EC 6.3.4.21). Catalysed by nicotinate phosphoribosyltransferase: GWK63_03310.
- Nicotinate <=> Nicotinamide. Nicotinamide + H2O <=> Nicotinate + Ammonia (R01268, EC 3.5.1.19). Catalysed by nicotinamidase/pyrazinamidase: GWK63_08870.
- Nicotinate D-ribonucleotide <=> Deamino-NAD+. Deamino-NAD+ + H2O <=> AMP + Nicotinate D-ribonucleotide (R03004, EC 3.6.1.9). Catalysed by nucleoside triphosphate diphosphatase: mazG.
- NAD+ <=> NADP+. ATP + NAD+ <=> ADP + NADP+ (R00104, EC 2.7.1.23). Catalysed by NAD+ kinase: GWK63_14210.
- NAD+ <=> Nicotinamide. NAD+ + Histone N6-acetyl-L-lysine + H2O <=> Nicotinamide + Histone-L-lysine + O-Acetyl-ADP-ribose + H+ (R10633, EC 2.3.1.286). Catalysed by NAD-dependent protein deacetylase/lipoamidase: GWK63_03940.
- NAD+ <=> Nicotinamide. NAD+ + Protein N6-acetyl-L-lysine + H2O <=> Nicotinamide + Protein lysine + O-Acetyl-ADP-ribose + H+ (R10634, EC 2.3.1.286). Catalysed by NAD-dependent protein deacetylase/lipoamidase: GWK63_03940.
- dGDP <=> dGTP. dGTP + Pyruvate <=> dGDP + Phosphoenolpyruvate (R01858, EC 2.7.1.40). Catalysed by pyruvate kinase: pyk.
- dGDP <=> dGMP. ATP + dGMP <=> ADP + dGDP (R02090, EC 2.7.4.8). Catalysed by guanylate kinase: gmk.
- dCDP <=> dCMP. ATP + dCMP <=> ADP + dCDP (R01665, EC 2.7.4.25). Catalysed by CMP/dCMP kinase: GWK63_11420.
- L-Alanine <=> D-Alanine (R00401, EC 5.1.1.1). Catalysed by alanine racemase: alr (GWK63_06180).
- 4-Guanidinobutanamide <=> 4-Guanidinobutanoate. 4-Guanidinobutanamide + H2O <=> 4-Guanidinobutanoate + Ammonia (R03180, EC 3.5.1.4). Catalysed by amidase: GWK63_12525.
- L-Arginine <=> Octopine. Octopine + H2O + Acceptor <=> L-Arginine + Pyruvate + Reduced acceptor (R12707). Catalysed by octopine oxidase subunit B: GWK63_14745.
- Indole <=> L-Tryptophan. L-Serine + Indole <=> L-Tryptophan + H2O (R00674, EC 4.2.1.20). Catalysed by tryptophan synthase alpha chain: GWK63_00185; tryptophan synthase beta chain: trpB.
- Pyridoxal phosphate <=> Pyridoxamine phosphate. Pyridoxamine phosphate + H2O + Oxygen <=> Pyridoxal phosphate + Ammonia + Hydrogen peroxide (R00277, EC 1.4.3.5). Catalysed by pyridoxamine 5'-phosphate oxidase: pdxH.
- D-Gluconic acid <=> D-Glucono-1,5-lactone. D-Glucono-1,5-lactone + H2O <=> D-Gluconic acid (R01519, EC 3.1.1.17). Catalysed by gluconolactonase: GWK63_13940.
- D-Glucono-1,5-lactone <=> D-Glucose. D-Glucose + Ubiquinone <=> D-Glucono-1,5-lactone + Ubiquinol (R06620, EC 1.1.5.2). Catalysed by quinoprotein glucose dehydrogenase: GWK63_07380, GWK63_08640, GWK63_11750.
- D-Gluconic acid <=> 6-Phospho-D-gluconate. ATP + D-Gluconic acid <=> ADP + 6-Phospho-D-gluconate (R01737, EC 2.7.1.12). Catalysed by gluconokinase: GWK63_01335, GWK63_10610, GWK63_12030.
- O-Phospho-L-serine <=> L-Cysteine. O-Phospho-L-serine + Hydrogen sulfide <=> L-Cysteine + Orthophosphate (R07274, EC 2.5.1.47). Catalysed by cysteine synthase: cysK, GWK63_12980.
- Thiamine <=> 5-(2-Hydroxyethyl)-4-methylthiazole + 4-Amino-5-hydroxymethyl-2-methylpyrimidine. Thiamine + H2O <=> 4-Amino-5-hydroxymethyl-2-methylpyrimidine + 5-(2-Hydroxyethyl)-4-methylthiazole + H+ (R02133, EC 3.5.99.2). Catalysed by thiaminase (transcriptional activator TenA): tenA (GWK63_07895).
- 4-Amino-5-aminomethyl-2-methylpyrimidine <=> 4-Amino-5-hydroxymethyl-2-methylpyrimidine. 4-Amino-5-aminomethyl-2-methylpyrimidine + H2O <=> 4-Amino-5-hydroxymethyl-2-methylpyrimidine + Ammonia (R09993, EC 3.5.99.2). Catalysed by thiaminase (transcriptional activator TenA): tenA.
- Tryptamine <=> Indole-3-acetaldehyde. Tryptamine + H2O + Oxygen <=> Indole-3-acetaldehyde + Ammonia + Hydrogen peroxide (R02173, EC 1.4.3.4). Catalysed by monoamine oxidase: GWK63_06380.
- dTTP <=> dTMP. dTTP + H2O <=> dTMP + Diphosphate (R11323, EC 3.6.1.9, 3.6.1.-). Catalysed by nucleoside triphosphate diphosphatase: mazG; nucleoside triphosphate pyrophosphatase: maf, GWK63_14620.
- 7,8-Diaminononanoate <=> 8-Amino-7-(carboxyamino)nonanoate. 7,8-Diaminononanoate + CO2 <=> 8-Amino-7-(carboxyamino)nonanoate (R12933, EC 6.3.3.3). Catalysed by dethiobiotin synthetase: bioD.
- Biotin <=> Biotinyl-5'-AMP. ATP + Biotin <=> Diphosphate + Biotinyl-5'-AMP (R01074, EC 6.3.4.15). Catalysed by BirA family transcriptional regulator, biotin operon repressor / biotin---[acetyl-CoA-carboxylase] ligase: GWK63_10195.
- Biotinyl-5'-AMP <=> Holo-[carboxylase]. Biotinyl-5'-AMP + Apo-[carboxylase] <=> AMP + Holo-[carboxylase] (R05145, EC 6.3.4.15). Catalysed by BirA family transcriptional regulator, biotin operon repressor / biotin---[acetyl-CoA-carboxylase] ligase: GWK63_10195.
- (S)-Allantoin <=> (R)(-)-Allantoin (R03925, EC 5.1.99.3). Catalysed by allantoin racemase: GWK63_05745.
- Allantoate <=> (S)-Ureidoglycine. Allantoate + H2O <=> (S)-Ureidoglycine + Ammonia + CO2 (R02423, EC 3.5.3.9). Catalysed by allantoate deiminase: GWK63_04135.
- Urea-1-carboxylate <=> CO2. Urea-1-carboxylate + H2O <=> 2 CO2 + 2 Ammonia (R00005, EC 3.5.1.54). Catalysed by allophanate hydrolase: atzF (GWK63_09720).
- HCO3- <=> CO2. HCO3- + H+ <=> CO2 + H2O (R10092, EC 4.2.1.1). Catalysed by carbonic anhydrase: GWK63_03365.
- (S)-Ureidoglycine <=> Glycine. (S)-Ureidoglycine + Glyoxylate <=> Glycine + Oxalureate (R10908, EC 2.6.1.112). Catalysed by (S)-ureidoglycine---glyoxylate transaminase: GWK63_04140.
- ADP-glucose <=> D-Glucose 1-phosphate. ADP-glucose + H2O <=> AMP + D-Glucose 1-phosphate (R00951, EC 3.6.1.21). Catalysed by ADP-sugar diphosphatase: GWK63_07270.
- alpha-Maltose 1-phosphate <=> Amylose. alpha-Maltose 1-phosphate + Amylose(n) <=> Orthophosphate + Amylose(n+2) (R09994, EC 2.4.99.16). Catalysed by starch synthase (maltosyl-transferring): GWK63_06915.
- Starch <=> Dextrin. Starch <=> Dextrin + Maltose (R02112, EC 3.2.1.1). Catalysed by maltose alpha-D-glucosyltransferase / alpha-amylase: treS (GWK63_06910).
- Maltodextrin <=> Maltose. Maltodextrin + H2O <=> Maltose (R11262, EC 3.2.1.1). Catalysed by maltose alpha-D-glucosyltransferase / alpha-amylase: treS.
- Maltose <=> alpha,alpha-Trehalose (R01557, EC 5.4.99.16). Catalysed by maltose alpha-D-glucosyltransferase / alpha-amylase: treS.
- Maltose <=> D-Glucose. Amylose + n D-Glucose <=> n Maltose (R05196, EC 2.4.1.25). Catalysed by 4-alpha-glucanotransferase: malQ.
- Naringenin <=> Naringenin 7-O-beta-D-glucoside. Naringenin 7-O-beta-D-glucoside + H2O <=> Naringenin + beta-D-Glucose (R13081, EC 3.2.1.21). Catalysed by beta-glucosidase: GWK63_02550, GWK63_03190, GWK63_14005.
- Tyramine <=> 4-Hydroxyphenylacetaldehyde. Tyramine + H2O + Oxygen <=> 4-Hydroxyphenylacetaldehyde + Ammonia + Hydrogen peroxide (R02382, EC 1.4.3.4). Catalysed by monoamine oxidase: GWK63_06380.
- (S)-4-Hydroxymandelonitrile <=> Dhurrin. Dhurrin + H2O <=> (S)-4-Hydroxymandelonitrile + beta-D-Glucose (R10035, EC 3.2.1.21). Catalysed by beta-glucosidase: GWK63_02550, GWK63_03190, GWK63_14005.
- Reduced FMN <=> Dimethylbenzimidazole. Reduced FMN + Oxygen <=> Dimethylbenzimidazole + D-Erythrose 4-phosphate + H2O (R09083, EC 1.13.11.79). Catalysed by 5,6-dimethylbenzimidazole synthase: bluB (GWK63_13710).
- S-(Hydroxymethyl)glutathione <=> S-Formylglutathione. S-(Hydroxymethyl)glutathione + NAD+ <=> S-Formylglutathione + NADH + H+ (R06983, EC 1.1.1.284). Catalysed by S-(hydroxymethyl)glutathione dehydrogenase / alcohol dehydrogenase: GWK63_09030.
- S-Formylglutathione <=> Formate. S-Formylglutathione + H2O <=> Formate + Glutathione (R00527, EC 3.1.2.12). Catalysed by S-formylglutathione hydrolase: fghA (GWK63_02335), fghA (GWK63_09025).
- Molybdoenzyme molybdenum cofactor <=> Guanylyl molybdenum cofactor. Molybdoenzyme molybdenum cofactor + GTP <=> Guanylyl molybdenum cofactor + Diphosphate (R11581, EC 2.7.7.77). Catalysed by molybdenum cofactor guanylyltransferase: GWK63_15725.
- Molybdoenzyme molybdenum cofactor <=> Cytidylyl molybdenum cofactor. Molybdoenzyme molybdenum cofactor + CTP <=> Cytidylyl molybdenum cofactor + Diphosphate (R11582, EC 2.7.7.76). Catalysed by molybdenum cofactor cytidylyltransferase: GWK63_01855.
- Ureidoacrylate <=> Aminoacrylate. Ureidoacrylate + H2O <=> Aminoacrylate + Carbamate (R09980, EC 3.5.1.110). Catalysed by ureidoacrylate peracid hydrolase: GWK63_07905.
- Dopamine <=> 3,4-Dihydroxyphenylacetaldehyde. Dopamine + H2O + Oxygen <=> 3,4-Dihydroxyphenylacetaldehyde + Ammonia + Hydrogen peroxide (R04300, EC 1.4.3.4). Catalysed by monoamine oxidase: GWK63_06380.
- 3-Methoxytyramine <=> 3-Methoxy-4-hydroxyphenylacetaldehyde. 3-Methoxytyramine + H2O + Oxygen <=> 3-Methoxy-4-hydroxyphenylacetaldehyde + Hydrogen peroxide + Ammonia (R04890, EC 1.4.3.4). Catalysed by monoamine oxidase: GWK63_06380.

This pathway is Metabolic pathways - Komagataeibacter rhaeticus.
KEGG pathway kre01100
